Reactions with no subsystem in an organism or community that the file does not name
Subsystem of 1208 (emmaatlls/git_repository_emma), a genome-scale metabolic model of an organism or community that the file does not name. It holds 301 reactions and 13 genes.

1. Aryl alcohol dehydrogenase (AALDH)
   NADH + Phenylacetaldehyde ⇌ NAD+ + Phenylethyl alcohol  (cytosol)
   Genes: GJPKOK_03010

2. Phosphoadenylyl selenate reductase  thioredoxin (ADSELR)
   3'-Phosphoadenylylselenate + Reduced thioredoxin → 2 H+ + Adenosine 3',5'-bisphosphate + Selenite + Oxidized thioredoxin  (cytosol)
   Genes: GJPKOK_00146 or GJPKOK_01185

3. Alcohol dehydrogenase  forward rxn  ethanol   acetaldehyde (ALCDpp)
   Ethanol + Pyrroloquinoline-quinone → Acetaldehyde + Reduced pyrroloquinoline-quinone  (periplasm)

4. Anthranilate synthase (NH3) (ANSN)
   Chorismate + Ammonia → Anthranilate + H2O + Pyruvate  (cytosol)
   Genes: GJPKOK_00114

5. Pyruvate acetaldehydetransferase (decarboxylating) (ACLSa_1)
   2 H+ + Pyruvate + Thiamine diphosphate → 2-(alpha-Hydroxyethyl)thiamine diphosphate + CO2  (cytosol)
   Genes: GJPKOK_03111

6. 2-aceto-2-hydroxybutanoate synthase (ACHBS2)
   2-(alpha-Hydroxyethyl)thiamine diphosphate + 2-Oxobutanoate → (S)-2-Aceto-2-hydroxybutanoate + H+ + Thiamine diphosphate  (cytosol)
   Genes: GJPKOK_03111

7. PDC
   2-(alpha-Hydroxyethyl)thiamine diphosphate ⇌ Acetaldehyde + Thiamine diphosphate  (cytosol)

8. Biomass reaction (Growth)
   0.000223 10-Formyltetrahydrofolate + 0.513689 L-Alanine + 0.000223 S-Adenosyl-L-methionine + 0.295792 L-Arginine + 0.241055 L-Asparagine + 0.241055 L-Aspartate + 54.1248 ATP + 0.005205 Calcium + 0.005205 Chloride + 0.000576 CoA + 0.0001 Co2+ + 0.133508 CTP + 0.000709 Copper + 0.09158 L-Cysteine + 0.026166 DATP + 0.027017 DCTP + 0.027017 DGTP + 0.026166 DTTP + 0.000223 FAD + 0.006715 Fe2+ + 0.007808 Iron (Fe3+) + 0.26316 L-Glutamine + 0.26316 L-Glutamate + 0.612638 Glycine + 0.001 Glycerol teichoic acid n45 unlinked unsubstituted + 0.001 Glycerol teichoic acid n45 unlinked D ala substituted + 0.001 Glycerol teichoic acid n45 unlinked glucose substituted + 0.215096 GTP + 48.6015 H2O + 0.094738 L-Histidine + 0.290529 L-Isoleucine + 0.195193 Potassium + 0.450531 L-Leucine + 5e-05 Lipoteichoic acid n24 linked glucose substituted + 5e-05 Lipoteichoic acid n24 linked N acetyl D glucosamine + 5e-05 Lipoteichoic acid n24 linked D alanine substituted + 5e-05 Lipoteichoic acid n24 linked unsubstituted + 0.343161 L-Lysine + 0.153686 L-Methionine + 0.008675 Magnesium + 0.000223 5,10-Methylenetetrahydrofolate + 0.000691 Manganese + 0.0001 Menaquinol 8 + 0.001831 NAD+ + 0.000447 NADP+ + 0.01 Peptidoglycan subunit of Bacillus subtilis + 0.185265 L-Phenylalanine + 0.221055 L-Proline + 0.000223 Pyridoxal 5'-phosphate + 0.000223 Riboflavin C17H20N4O6 + 0.215792 L-Serine + 0.004338 Sulfate + 0.000223 5,6,7,8-Tetrahydrofolate + 0.000223 Thiamine diphosphate + 0.253687 L-Threonine + 0.056843 L-Tryptophan + 0.137896 L-Tyrosine + 0.144104 UTP + 0.423162 L-Valine + 0.000341 Zinc → 53.95 ADP + 53.95 H+ + 53.9457 Phosphate + 0.773903 Diphosphate  (cytosol)

9. Acetolactate synthase (ACLSb_1)
   2-(alpha-Hydroxyethyl)thiamine diphosphate + Pyruvate → (S)-2-Acetolactate + H+ + Thiamine diphosphate  (cytosol)
   Genes: GJPKOK_03111

10. L-asparaginase (ASNN_1)
   L-Asparagine + H2O → L-Aspartate + H+ + Ammonia  (cytosol)
   Genes: GJPKOK_00772

11. L-aspartate oxidase (deaminating; oxaloacetate) (ASPO5_2)
   L-Aspartate + H2O + O2 → Hydrogen peroxide + H+ + Ammonia + Oxaloacetate  (cytosol)
   Genes: GJPKOK_01716

12. Catalase  periplasm (CATpp)
   2 Hydrogen peroxide → 2 H2O + O2  (periplasm)
   Genes: GJPKOK_01174

13. Glutamine synthetase (GLNS_1)
   ATP + L-Glutamate + Ammonia → ADP + L-Glutamine + Phosphate  (cytosol)
   Genes: GJPKOK_02417

14. Glutaredoxin reductase (GRXR), EC 1.8.4.2
   Glutaredoxin (oxidized) + 2 Reduced glutathione → Glutaredoxin (reduced) + Oxidized glutathione  (cytosol)

15. Carboxylic acid dissociation (H2CO3D2)
   H+ + Bicarbonate ⇌ Carbonic acid  (cytosol)
   Genes: none (spontaneous)

16. 2--hydroxyphenylacetate hydroxylase (HPHACA)
   2-Hydroxyphenylacetate + H+ + NADH + O2 → H2O + Homogentisate + NAD+  (cytosol)

17. MTAM_1
   5-Formyltetrahydrofolate + H+ ⇌ H2O + 5,10-Methenyltetrahydrofolate  (cytosol)

18. NADH peroxidase (NADHPO), EC 1.11.1.1
   Hydrogen peroxide + H+ + NADH → 2 H2O + NAD+  (cytosol)
   Genes: GJPKOK_03654

19. NADH oxidase (NOX), EC 1.6.3.1, 1.6.3.3
   H+ + NADH + O2 → Hydrogen peroxide + NAD+  (cytosol)
   Genes: GJPKOK_03928

20. Naphthoate synthase a (NPHSa)
   H+ + O-Succinylbenzoyl-CoA → 1,4-Dihydroxy-2-naphthoyl-CoA + H2O  (cytosol)
   Genes: GJPKOK_00623

21. Naphthoate synthase b (NPHSb)
   1,4-Dihydroxy-2-naphthoyl-CoA + H2O → CoA + 1,4-Dihydroxy-2-naphthoate + H+  (cytosol)

22. L-phenylalanine oxidoreductase (decarboxylating) (PHEOR)
   O2 + L-Phenylalanine → CO2 + H2O + 2 Phenylacetamide  (cytosol)

23. Amidase (AMID2_1)
   H2O + 2 Phenylacetamide → H+ + Ammonia + Phenylacetic acid  (cytosol)
   Genes: GJPKOK_03929

24. 1 2 Diacyl sn glycerol  dihexadecanoyl  n C160  exchange (EX_12dgr160_e)
   1,2-Diacyl-sn-glycerol (dihexadecanoyl, n-C16:0) ⇌  (extracellular space)

25. 1 2 Diacyl sn glycerol  dioctadecanoyl  n C180  exchange (EX_12dgr180_e)
   1,2-Diacyl-sn-glycerol (dioctadecanoyl, n-C18:0) ⇌  (extracellular space)

26. (R)-Propane-1,2-diol exchange (EX_12ppd__R_e)
   (R)-Propane-1,2-diol ⇌  (extracellular space)

27. 1,4-alpha-D-glucan exchange (EX_14glucan_e), EC 2.4.1.161
   1,4-alpha-D-glucan ⇌  (extracellular space)

28. 1 Acyl sn glycerol  hexadecanoate  exchange (EX_1ag160_e)
   1 Acyl sn glycerol hexadecanoate ⇌  (extracellular space)

29. 1 Acyl sn glycerol  octadecanoate  exchange (EX_1ag180_e)
   1 Acyl sn glycerol octadecanoate ⇌  (extracellular space)

30. 1 Acyl sn glycerol  nC181d9  exchange (EX_1ag181d9_e)
   1 Acyl sn glycerol nC181d9 ⇌  (extracellular space)

31. 1 Acyl sn glycerol  nC182d9d12  exchange (EX_1ag182d9d12_e)
   1 Acyl sn glycerol nC182d9d12 ⇌  (extracellular space)

32. 2 5 diketo D gluconate exchange (EX_25dkglcn_e)
   2,5-diketo-D-gluconate ⇌  (extracellular space)

33. 2-Dehydro-3-deoxy-D-gluconate exchange (EX_2ddglcn_e)
   2-Dehydro-3-deoxy-D-gluconate ⇌  (extracellular space)

34. EX 2dhglcn LPAREN e RPAREN (EX_2dhglcn_e)
   2-Dehydro-D-gluconate ⇌  (extracellular space)

35. N  2 methyl 3 5 dinitrophenyl  4 methyl 3 5 dinitroaniline exchange (EX_2m35mdntha_e)
   N 2 methyl 3 5 dinitrophenyl 4 methyl 3 5 dinitroaniline ⇌  (extracellular space)

36. 2 Phosphoglycolate exchange (EX_2pglyc_e)
   2-Phosphoglycolate ⇌  (extracellular space)

37. 3,4-Dihydroxyphenylacetaldehyde exchange (EX_34dhpac_e)
   3,4-Dihydroxyphenylacetaldehyde ⇌  (extracellular space)

38. N N bis 3 5 dinitrotolyl  amine exchange (EX_35dnta_e)
   N N bis 3 5 dinitrotolyl amine ⇌  (extracellular space)

39. 3-Methylbutanoic acid exchange (EX_3mb_e)
   3-Methylbutanoic acid ⇌  (extracellular space)

40. EX 3oxoadp LPAREN e RPAREN (EX_3oxoadp_e)
   3-Oxoadipate ⇌  (extracellular space)

41. 4-Aminobutanoate exchange (EX_4abut_e)
   4-Aminobutanoate ⇌  (extracellular space)

42. 4-Amino-5-hydroxymethyl-2-methylpyrimidin e exchange (EX_4ahmmp_e)
   4-Amino-5-hydroxymethyl-2-methylpyrimidine ⇌  (extracellular space)

43. Exchange reaction for hydroxy proline (EX_4hpro_LT_e)
   Trans 4 Hydroxy L proline ⇌  (extracellular space)

44. 4 Oxopentanoate exchange (EX_4oxptn_e)
   4 Oxopentanoate ⇌  (extracellular space)

45. 5-Dehydro-D-gluconate exchange (EX_5dglcn_e)
   5-Dehydro-D-gluconate ⇌  (extracellular space)

46. EX_5drib_e
   5'-deoxyribose ⇌  (extracellular space)

47. Exchange of 5-oxoprolinate (EX_5oxpro_e)
   5-Oxoproline ⇌  (extracellular space)

48. L-alanine-D-glutamate-meso-2,6-diaminoheptanedioate-D-alanine exchange (EX_LalaDgluMdapDala_e)
   L-alanine-D-glutamate-meso-2,6-diaminoheptanedioate-D-alanine ⇌  (extracellular space)

49. L-alanine-D-glutamate-meso-2,6-diaminoheptanedioate exchange (EX_LalaDgluMdap_e)
   L-alanine-D-glutamate-meso-2,6-diaminoheptanedioate ⇌  (extracellular space)

50. L-alanine-L-glutamate exchange (EX_LalaLglu_e)
   L-alanine-L-glutamate ⇌  (extracellular space)

51. Alpha L Arabinan exchange (EX_Larab_e)
   Alpha L Arabinan ⇌  (extracellular space)

52. L-Cysteate exchange (EX_Lcyst_e)
   L-Cysteate ⇌  (extracellular space)

53. R  3 Hydroxydodecanoic 6 en acid exchange (EX_R_3hdd6e_e)
   3 Hydroxydodecanoic 6 en acid ⇌  (extracellular space)

54. EX_abg4_e
   4-aminobenzoate-glutamate ⇌  (extracellular space)

55. L Arabinitol exchange (EX_abt_e)
   L Arabinitol ⇌  (extracellular space)

56. Acetate exchange (EX_ac_e)
   Acetate ⇌  (extracellular space)

57. Acetaldehyde exchange (EX_acald_e)
   Acetaldehyde ⇌  (extracellular space)

58. N-Acetyl-D-glucosamine exchange (EX_acgam_e)
   N-Acetyl-D-glucosamine ⇌  (extracellular space)

59. N-Acetyl-D-mannosamine exchange (EX_acmana_e)
   N-Acetyl-D-mannosamine ⇌  (extracellular space)

60. N-Acetylneuraminate exchange (EX_acnam_e)
   N-Acetylneuraminate ⇌  (extracellular space)

61. Cisaconitate exchange (EX_acon_C_e)
   Cis-Aconitate ⇌  (extracellular space)

62. O-Acetyl-L-serine exchange (EX_acser_e)
   O-Acetyl-L-serine ⇌  (extracellular space)

63. EX actn R LPAREN e RPAREN (EX_actn__R_e)
   R Acetoin ⇌  (extracellular space)

64. EX acysbmn LPAREN e RPAREN (EX_acysbmn_e)
   Acetyl-cystine-bimane ⇌  (extracellular space)

65. EX ad LPAREN e RPAREN (EX_ad_e)
   Acetamide ⇌  (extracellular space)

66. Adenine exchange (EX_ade_e)
   Adenine ⇌  (extracellular space)

67. Adenosine exchange (EX_adn_e)
   Adenosine ⇌  (extracellular space)

68. Agmatine exchange (EX_agm_e)
   Agmatine ⇌  (extracellular space)

69. 2-Oxoglutarate exchange (EX_akg_e)
   2-Oxoglutarate ⇌  (extracellular space)

70. Beta-Alanine exchange (EX_ala_B_e)
   Beta-Alanine ⇌  (extracellular space)

71. D-Alanine exchange (EX_ala__D_e)
   D-Alanine ⇌  (extracellular space)

72. L-Alanine exchange (EX_ala__L_e)
   L-Alanine ⇌  (extracellular space)

73. L alaninylhistidine exchange (EX_alahis_e)
   L alaninylhistidine ⇌  (extracellular space)

74. L alaninylleucine exchange (EX_alaleu_e)
   L alaninylleucine ⇌  (extracellular space)

75. L alaninylthreonine exchange (EX_alathr_e)
   L alaninylthreonine ⇌  (extracellular space)

76. L alaninyltryptophan exchange (EX_alatrp_e)
   L alaninyltryptophan ⇌  (extracellular space)

77. Allantoin exchange (EX_alltn_e)
   Allantoin ⇌  (extracellular space)

78. N-Acetyl-D-glucosamine(anhydrous)N-Acetylmuramic acid exchange (EX_anhgm_e)
   N-Acetyl-D-glucosamine(anhydrous)N-Acetylmuramic acid ⇌  (extracellular space)

79. L-Arabinose exchange (EX_arab__L_e)
   L-Arabinose ⇌  (extracellular space)

80. L-Arginine exchange (EX_arg__L_e)
   L-Arginine ⇌  (extracellular space)

81. L-Asparagine exchange (EX_asn__L_e)
   L-Asparagine ⇌  (extracellular space)

82. Arsenite exchange (EX_aso3_e)
   Arsenite ⇌  (extracellular space)

83. Arsenate exchange (EX_aso4_e)
   Arsenate ⇌  (extracellular space)

84. L-Aspartate exchange (EX_asp__L_e)
   L-Aspartate ⇌  (extracellular space)

85. Beta Alaninamide exchange (EX_balamd_e)
   Beta Alaninamide ⇌  (extracellular space)

86. EX bmn LPAREN e RPAREN (EX_bmn_e)
   Bimane ⇌  (extracellular space)

87. Biotin exchange (EX_btn_e)
   Biotin ⇌  (extracellular space)

88. Butyrate (n-C4:0) exchange (EX_but_e)
   Butyrate (n-C4:0) ⇌  (extracellular space)

89. Benzoate exchange (EX_bz_e)
   Benzoate ⇌  (extracellular space)

90. Benzaldehyde exchange (EX_bzal_e)
   Benzaldehyde ⇌  (extracellular space)

91. Benzyl alcohol exchange (EX_bzalc_e)
   Benzyl alcohol ⇌  (extracellular space)

92. Calcium exchange (EX_ca2_e), EC 3.6.3.8
   Calcium ⇌  (extracellular space)

93. Exchange reaction for carnosine (EX_carn_e)
   L-Carnosine ⇌  (extracellular space)

94. Cellobiose exchange (EX_cellb_e)
   Cellobiose ⇌  (extracellular space)

95. Cys-Gly exchange (EX_cgly_e)
   Cys Gly ⇌  (extracellular space)

96. Choline exchange (EX_chol_e)
   Choline ⇌  (extracellular space)

97. Cholesterol exchange (EX_chsterol_e)
   Chsterol c ⇌  (extracellular space)

98. Citrate exchange (EX_cit_e)
   Citrate ⇌  (extracellular space)

99. Chloride exchange (EX_cl_e)
   Chloride ⇌  (extracellular space)

100. Carboxymycobactin T  R8 carbon  final carbon is carboxyl group  exchange (EX_cmcbtt_e)
   Carboxymycobactin T (R=8 carbon, final carbon is carboxyl group) ⇌  (extracellular space)

101. CO2 exchange (EX_co2_e)
   CO2 ⇌  (extracellular space)

102. EX co LPAREN e RPAREN (EX_co_e)
   Carbon monoxide ⇌  (extracellular space)

103. Co2+ exchange (EX_cobalt2_e)
   Co2+ ⇌  (extracellular space)

104. Creatine exchange (EX_creat_e)
   Creatine cytosol ⇌  (extracellular space)

105. L-Carnitine exchange (EX_crn_e)
   L-Carnitine ⇌  (extracellular space)

106. Exchange of Creatinine (EX_crtn_e)
   Creatinine ⇌  (extracellular space)

107. Cytosine exchange (EX_csn_e)
   Cytosine ⇌  (extracellular space)

108. Cu2+ exchange (EX_cu2_e)
   Copper ⇌  (extracellular space)

109. Hydrogen cyanide exchange (EX_cyan_e)
   Hydrogen cyanide ⇌  (extracellular space)

110. L-Cysteine exchange (EX_cys__L_e)
   L-Cysteine ⇌  (extracellular space)

111. Deoxyadenosine exchange (EX_dad_2_e)
   Deoxyadenosine ⇌  (extracellular space)

112. 1 2 Diacyl sn glycerol  nC181d9  exchange (EX_dag181d9_e)
   1 2 Diacyl sn glycerol nC181d9 ⇌  (extracellular space)

113. 1 2 Diacyl sn glycerol  nC182d9d12  exchange (EX_dag182d9d12_e)
   1 2 Diacyl sn glycerol nC182d9d12 ⇌  (extracellular space)

114. Decanoate (n-C10:0) exchange (EX_dca_e)
   Decanoate (n-C10:0) ⇌  (extracellular space)

115. Dimethyl sulfone exchange (EX_dmso2_e)
   Dimethyl sulfone ⇌  (extracellular space)

116. Dopamine exchange (EX_dopa_e)
   Dopamine ⇌  (extracellular space)

117. Deoxy D Ribose exchange (EX_drib_e)
   Deoxyribose ⇌  (extracellular space)

118. 1-deoxy-D-xylulose Exchange (EX_dxyl_e)
   1-deoxy-D-xylulose ⇌  (extracellular space)

119. L Ectoine exchange (EX_ecto__L_e)
   L Ectoine ⇌  (extracellular space)

120. Enterochelin exchange (EX_enter_e)
   Enterochelin ⇌  (extracellular space)

121. Fe2+ exchange (EX_fe2_e)
   Fe2+ ⇌  (extracellular space)

122. Fe3+ exchange (EX_fe3_e)
   Iron (Fe3+) ⇌  (extracellular space)

123. Fe(III)dicitrate exchange (EX_fe3dcit_e)
   Fe(III)dicitrate ⇌  (extracellular space)

124. Ferrypyoverdine  P putida KT2440 specific  exchange (EX_fe3pyovd_kt_e)
   Ferrypyoverdine P putida KT2440 specific ⇌  (extracellular space)

125. Fe-enterobactin exchange (EX_feenter_e)
   Fe-enterobactin ⇌  (extracellular space)

126. EX fol LPAREN e RPAREN (EX_fol_e)
   Folate ⇌  (extracellular space)

127. D-Fructose exchange (EX_fru_e)
   D-Fructose ⇌  (extracellular space)

128. EX_fuc_e
   L-fuculose ⇌  (extracellular space)

129. Fumarate exchange (EX_fum_e)
   Fumarate ⇌  (extracellular space)

130. D-Glucose 1-phosphate exchange (EX_g1p_e)
   D-Glucose 1-phosphate ⇌  (extracellular space)

131. Sn-Glycero-3-phosphocholine exchange (EX_g3pc_e)
   Sn-Glycero-3-phosphocholine ⇌  (extracellular space)

132. Sn-Glycero-3-phosphoethanolamine exchange (EX_g3pe_e)
   Sn-Glycero-3-phosphoethanolamine ⇌  (extracellular space)

133. Glycerophosphoglycerol exchange (EX_g3pg_e)
   Glycerophosphoglycerol ⇌  (extracellular space)

134. Sn-Glycero-3-phospho-1-inositol exchange (EX_g3pi_e)
   Sn-Glycero-3-phospho-1-inositol ⇌  (extracellular space)

135. Glycerophosphoserine exchange (EX_g3ps_e)
   Glycerophosphoserine ⇌  (extracellular space)

136. EX ga LPAREN e RPAREN (EX_ga_e)
   Gallic acid ⇌  (extracellular space)

137. Beta D-Galactose exchange (EX_gal_bD_e)
   Beta D-Galactose ⇌  (extracellular space)

138. D-Galactose exchange (EX_gal_e)
   D-Galactose ⇌  (extracellular space)

139. D-Galactarate exchange (EX_galct__D_e)
   D-Galactarate ⇌  (extracellular space)

140. D-Galactonate exchange (EX_galctn__D_e)
   D-Galactonate ⇌  (extracellular space)

141. L-Galactonate exchange (EX_galctn__L_e)
   L-Galactonate ⇌  (extracellular space)

142. Galactitol exchange (EX_galt_e)
   Galactitol ⇌  (extracellular space)

143. D-Galacturonate exchange (EX_galur_e)
   D-Galacturonate ⇌  (extracellular space)

144. D-Glucosamine exchange (EX_gam_e)
   D-Glucosamine ⇌  (extracellular space)

145. D-Glucose exchange (EX_glc__D_e)
   D-Glucose ⇌  (extracellular space)

146. EX_glc__aD_e
   Alpha D-glucose ⇌  (extracellular space)

147. D Gluconate exchange (EX_glcn__D_e)
   D Gluconate ⇌  (extracellular space)

148. D-Gluconate exchange (EX_glcn_e)
   D-Gluconate ⇌  (extracellular space)

149. D-Glucarate exchange (EX_glcr_e)
   D-Glucarate ⇌  (extracellular space)

150. D-Glucuronate exchange (EX_glcur_e)
   D-Glucuronate ⇌  (extracellular space)

151. L-Glutamine exchange (EX_gln__L_e)
   L-Glutamine ⇌  (extracellular space)

152. L-Glutamate exchange (EX_glu__L_e)
   L-Glutamate ⇌  (extracellular space)

153. Beta-1,3/1,4-glucan (Barley, n=4, Glc beta1->3,4 Glc) exchange (EX_glucan4_e)
   Beta-1,3/1,4-glucan (Barley, n=4, Glc beta1->3,4 Glc) ⇌  (extracellular space)

154. Beta-1,3/1,4-glucan (Barley, n=6, Glc beta1->3,4 Glc) exchange (EX_glucan6_e)
   Beta-1,3/1,4-glucan (Barley, n=6, Glc beta1->3,4 Glc) ⇌  (extracellular space)

155. Glutarate exchange (EX_glutar_e)
   Glutarate ⇌  (extracellular space)

156. Glycine exchange (EX_gly_e)
   Glycine ⇌  (extracellular space)

157. D-Glyceraldehyde exchange (EX_glyald_e)
   D-Glyceraldehyde ⇌  (extracellular space)

158. Glycine betaine exchange (EX_glyb_e)
   Glycine betaine ⇌  (extracellular space)

159. Glycerol 2-phosphate exchange (EX_glyc2p_e)
   Glycerol 2-phosphate ⇌  (extracellular space)

160. Glycerol 3-phosphate exchange (EX_glyc3p_e)
   Glycerol 3-phosphate ⇌  (extracellular space)

161. Glycerol exchange (EX_glyc_e)
   Glycerol ⇌  (extracellular space)

162. Glycolate exchange (EX_glyclt_e)
   Glycolate ⇌  (extracellular space)

163. L glycinylglutamine exchange (EX_glygln_e)
   L glycinylglutamine ⇌  (extracellular space)

164. L glycinylglutamate exchange (EX_glyglu_e)
   L glycinylglutamate ⇌  (extracellular space)

165. Exchange reaction for glycylglycine (EX_glygly_e)
   Glycylglycine ⇌  (extracellular space)

166. L Glycinylmethionine exchange (EX_glymet_e)
   L Glycinylmethionine ⇌  (extracellular space)

167. Exchange reaction for glycylphenylalaine (EX_glyphe_e)
   Glycylphenylalanine ⇌  (extracellular space)

168. L glycinylserine exchange (EX_glyser_e)
   L glycinylserine ⇌  (extracellular space)

169. Guanosine exchange (EX_gsn_e)
   Guanosine ⇌  (extracellular space)

170. Reduced glutathione exchange (EX_gthrd_e)
   Reduced glutathione ⇌  (extracellular space)

171. Guanine exchange (EX_gua_e)
   Guanine ⇌  (extracellular space)

172. Hydrogen peroxide exchange (EX_h2o2_e)
   Hydrogen peroxide ⇌  (extracellular space)

173. H2O exchange (EX_h2o_e)
   H2O ⇌  (extracellular space)

174. Hydrogen sulfide exchange (EX_h2s_e)
   Hydrogen sulfide ⇌  (extracellular space)

175. H+ exchange (EX_h_e)
   H+ ⇌  (extracellular space)

176. EX hco3 LPAREN e RPAREN (EX_hco3_e)
   Bicarbonate ⇌  (extracellular space)

177. Hexadecanoate (n-C16:0) exchange (EX_hdca_e)
   Hexadecanoate (n-C16:0) ⇌  (extracellular space)

178. Hexanesulfonate exchange (EX_hexs_e)
   Hexanesulfonate ⇌  (extracellular space)

179. EX_hia_e
   3-[(3aS,4S,5R,7aS)-5-hydroxy-7a-methyl-1-oxo-octahydro-1H-indene-4-carboxylate ⇌  (extracellular space)

180. L-Histidine exchange (EX_his__L_e)
   L-Histidine ⇌  (extracellular space)

181. L histidinylglycine exchange (EX_hisgly_e)
   L histidinylglycine ⇌  (extracellular space)

182. L histidinylhistidine exchange (EX_hishis_e)
   L histidinylhistidine ⇌  (extracellular space)

183. L-Homoserine exchange (EX_hom__L_e)
   L-Homoserine ⇌  (extracellular space)

184. Hexanoate (n-C6:0) exchange (EX_hxa_e)
   Hexanoate (n-C6:0) ⇌  (extracellular space)

185. Hypoxanthine exchange (EX_hxan_e)
   Hypoxanthine ⇌  (extracellular space)

186. Isocitrate exchange (EX_icit_e)
   Isocitrate ⇌  (extracellular space)

187. L-Idonate exchange (EX_idon__L_e)
   L-Idonate ⇌  (extracellular space)

188. L-Isoleucine exchange (EX_ile__L_e)
   L-Isoleucine ⇌  (extracellular space)

189. EX ind3ac LPAREN e RPAREN (EX_ind3ac_e)
   Indole 3 acetate ⇌  (extracellular space)

190. Indole exchange (EX_indole_e)
   Indole ⇌  (extracellular space)

191. Myo-Inositol exchange (EX_inost_e)
   Myo-Inositol ⇌  (extracellular space)

192. Inosine exchange (EX_ins_e)
   Inosine ⇌  (extracellular space)

193. Isethionic acid exchange (EX_isetac_e)
   Isethionic acid ⇌  (extracellular space)

194. EX_istfrnA_e
   Iron bound extracellular staphyloferrin A ⇌  (extracellular space)

195. EX_istfrnB_e
   Iron bound extracellular staphyloferrin B ⇌  (extracellular space)

196. K+ exchange (EX_k_e)
   Potassium ⇌  (extracellular space)

197. D-lactate exchange (EX_lac__D_e)
   D-Lactate ⇌  (extracellular space)

198. L-Lactate exchange (EX_lac__L_e)
   L-Lactate ⇌  (extracellular space)

199. Lactose exchange (EX_lcts_e)
   Lactose ⇌  (extracellular space)

200. L-Leucine exchange (EX_leu__L_e)
   L-Leucine ⇌  (extracellular space)

201. Exchange reaction for leucylleucine (EX_leuleu_e)
   Leucylleucine ⇌  (extracellular space)

202. Laminaribiose exchange (EX_lmn2_e)
   Laminaribiose ⇌  (extracellular space)

203. Linoleic acid (all cis C18:2) exchange (EX_lnlc_e)
   Linoleic acid (all cis C18:2) n-6 ⇌  (extracellular space)

204. L-Lysine exchange (EX_lys__L_e)
   L-Lysine ⇌  (extracellular space)

205. EX m xyl LPAREN e RPAREN (EX_m_xyl_e)
   M-Xylene ⇌  (extracellular space)

206. L-Malate exchange (EX_mal__L_e)
   L-Malate ⇌  (extracellular space)

207. Maltose exchange (EX_malt_e)
   Maltose ⇌  (extracellular space)

208. EX malthp LPAREN e RPAREN (EX_malthp_e)
   Maltoheptaose ⇌  (extracellular space)

209. Maltohexaose exchange (EX_malthx_e)
   Maltohexaose ⇌  (extracellular space)

210. Maltotriose exchange (EX_malttr_e)
   Maltotriose ⇌  (extracellular space)

211. Maltotetraose exchange (EX_maltttr_e)
   Maltotetraose ⇌  (extracellular space)

212. D-Mannose exchange (EX_man_e)
   D-Mannose ⇌  (extracellular space)

213. Mannobiose (beta-1,4) exchange (EX_manb_e)
   Mannobiose (beta-1,4) ⇌  (extracellular space)

214. Mannotriose (beta-1,4) exchange (EX_mantr_e)
   Mannotriose (beta-1,4) ⇌  (extracellular space)

215. Melibiose exchange (EX_melib_e)
   Melibiose ⇌  (extracellular space)

216. Methanol exchange (EX_meoh_e)
   Methanol ⇌  (extracellular space)

217. D-Methionine exchange (EX_met__D_e)
   D-Methionine ⇌  (extracellular space)

218. L-Methionine exchange (EX_met__L_e)
   L-Methionine ⇌  (extracellular space)

219. L methionine R oxide exchange (EX_metox__R_e)
   L methionine R oxide ⇌  (extracellular space)

220. L Methionine S oxide exchange (EX_metox_e)
   L Methionine S oxide ⇌  (extracellular space)

221. Mg exchange (EX_mg2_e)
   Magnesium ⇌  (extracellular space)

222. Mn2+ exchange (EX_mn2_e)
   Manganese ⇌  (extracellular space)

223. D-Mannitol exchange (EX_mnl_e)
   D-Mannitol ⇌  (extracellular space)

224. Molybdate exchange (EX_mobd_e)
   Molybdate ⇌  (extracellular space)

225. Methanesulfonate exchange (EX_mso3_e)
   Methanesulfonate ⇌  (extracellular space)

226. Ammonia exchange (EX_nh4_e)
   Ammonium ⇌  (extracellular space)

227. Nitrite exchange (EX_no2_e)
   Nitrite ⇌  (extracellular space)

228. Nitrate exchange (EX_no3_e)
   Nitrate ⇌  (extracellular space)

229. Nitric oxide exchange (EX_no_e)
   Nitric oxide ⇌  (extracellular space)

230. O2 exchange (EX_o2_e)
   O2 ⇌  (extracellular space)

231. Octadecanoate (n-C18:0) exchange (EX_ocdca_e)
   Octadecanoate (n-C18:0) ⇌  (extracellular space)

232. Octadecenoate (n-C18:1) exchange (EX_ocdcea_e)
   Octadecenoate (n-C18:1) ⇌  (extracellular space)

233. Octanoate (n-C8:0) exchange (EX_octa_e)
   Octanoate (n-C8:0) ⇌  (extracellular space)

234. Ornithine exchange (EX_orn_e)
   Ornithine ⇌  (extracellular space)

235. EX p xyl LPAREN e RPAREN (EX_p_xyl_e)
   P-methyltoluene ⇌  (extracellular space)

236. EX pdima LPAREN e RPAREN (EX_pdima_e)
   Phthiocerol dimycocerosate A (Mtb) ⇌  (extracellular space)

237. Phenylethyl alcohol exchange (EX_pea_e)
   Phenylethyl alcohol ⇌  (extracellular space)

238. Phenethylamine exchange (EX_peamn_e)
   Phenethylamine ⇌  (extracellular space)

239. EX pentso3 LPAREN e RPAREN (EX_pentso3_e)
   Pentanesulfonate ⇌  (extracellular space)

240. L-Phenylalanine exchange (EX_phe__L_e)
   L-Phenylalanine ⇌  (extracellular space)

241. Protoheme exchange (EX_pheme_e)
   Protoheme ⇌  (extracellular space)

242. Phosphate exchange (EX_pi_e)
   Phosphate ⇌  (extracellular space)

243. (R)-Pantothenate exchange (EX_pnto__R_e)
   (R)-Pantothenate ⇌  (extracellular space)

244. Propionate exchange (EX_ppa_e)
   Propionate (n-C3:0) ⇌  (extracellular space)

245. L-Proline exchange (EX_pro__L_e)
   L-Proline ⇌  (extracellular space)

246. L-Prolinylglycine exchange (EX_progly_e)
   L-Prolinylglycine ⇌  (extracellular space)

247. Putrescine exchange (EX_ptrc_e)
   Putrescine ⇌  (extracellular space)

248. Petroselaidic acid exchange (EX_ptsla_e)
   Petroselaidic acid ⇌  (extracellular space)

249. Pyridoxine exchange (EX_pydxn_e)
   Pyridoxine ⇌  (extracellular space)

250. Pyoverdine  P putida specific  exchange (EX_pyovd_kt_e)
   Pyoverdine P putida specific ⇌  (extracellular space)

251. Pyruvate exchange (EX_pyr_e)
   Pyruvate ⇌  (extracellular space)

252. Raffinose exchange (EX_raffin_e)
   Raffinose ⇌  (extracellular space)

253. D-Ribose exchange (EX_rib__D_e)
   D-Ribose ⇌  (extracellular space)

254. Riboflavin exchange (EX_ribflv_e)
   Riboflavin C17H20N4O6 ⇌  (extracellular space)

255. L-Rhamnose exchange (EX_rmn_e)
   L-Rhamnose ⇌  (extracellular space)

256. 4-Hydroxy-benzyl alcohol exchange (EX_salc_e)
   Salicylate ⇌  (extracellular space)

257. Salmochelin S4 exchange (EX_salchs4_e)
   Salmochelin-S4 ⇌  (extracellular space)

258. Salmochelin S4 Fe III exchange (EX_salchs4fe_e)
   Salmochelin-S4-Fe-III ⇌  (extracellular space)

259. D-Sorbitol exchange (EX_sbt__D_e)
   D-Sorbitol ⇌  (extracellular space)

260. Selenate exchange (EX_sel_e)
   Selenate ⇌  (extracellular space)

261. D-Serine exchange (EX_ser__D_e)
   D-Serine ⇌  (extracellular space)

262. L-Serine exchange (EX_ser__L_e)
   L-Serine ⇌  (extracellular space)

263. Shikimate exchange (EX_skm_e)
   Shikimate ⇌  (extracellular space)

264. Selenite exchange (EX_slnt_e)
   Selenite ⇌  (extracellular space)

265. Sulfite exchange (EX_so3_e)
   Sulfite ⇌  (extracellular space)

266. Sulfate exchange (EX_so4_e)
   Sulfate ⇌  (extracellular space)

267. Spermidine exchange (EX_spmd_e)
   Spermidine ⇌  (extracellular space)

268. EX_stfrnA_e
   Staphyloferrin A ⇌  (extracellular space)

269. EX_stfrnB_e
   Staphyloferrin B ⇌  (extracellular space)

270. Succinate exchange (EX_succ_e)
   Succinate ⇌  (extracellular space)

271. Sucrose exchange (EX_sucr_e)
   Sucrose ⇌  (extracellular space)

272. Triacylglycerol  hexadecanoate  exchange (EX_tag160_e)
   Triacylglycerol hexadecanoate ⇌  (extracellular space)

273. Triacylglycerol  octadecanoate  exchange (EX_tag180_e)
   Triacylglycerol octadecanoate ⇌  (extracellular space)

274. Triacylglycerol  nC181d9  exchange (EX_tag181d9_e)
   Triacylglycerol nC181d9 ⇌  (extracellular space)

275. Triacylglycerol  nC182d9d12  exchange (EX_tag182d9d12_e)
   Triacylglycerol nC182d9d12 ⇌  (extracellular space)

276. Taurine exchange (EX_taur_e)
   Taurine ⇌  (extracellular space)

277. Thiocyanate exchange (EX_tcynt_e)
   Thiocyanate ⇌  (extracellular space)

278. Thiamin exchange (EX_thm_e)
   Thiamin ⇌  (extracellular space)

279. L-Threonine exchange (EX_thr__L_e)
   L-Threonine ⇌  (extracellular space)

280. Thymine exchange (EX_thym_e)
   Thymine ⇌  (extracellular space)

281. 2 4 6 Trinitrotoluene exchange (EX_tnt_e)
   2 4 6 Trinitrotoluene ⇌  (extracellular space)

282. EX tol LPAREN e RPAREN (EX_tol_e)
   Toluene ⇌  (extracellular space)

283. Trehalose exchange (EX_tre_e)
   Trehalose ⇌  (extracellular space)

284. L-Tryptophan exchange (EX_trp__L_e)
   L-Tryptophan ⇌  (extracellular space)

285. Thiosulfate exchange (EX_tsul_e)
   Thiosulfate ⇌  (extracellular space)

286. L-Tyrosine exchange (EX_tyr__L_e)
   L-Tyrosine ⇌  (extracellular space)

287. UMP exchange (EX_ump_e)
   UMP ⇌  (extracellular space)

288. Uracil exchange (EX_ura_e)
   Uracil ⇌  (extracellular space)

289. Urea exchange (EX_urea_e)
   Urea ⇌  (extracellular space)

290. Uridine exchange (EX_uri_e)
   Uridine ⇌  (extracellular space)

291. D Valine exchange (EX_val__D_e)
   D Valine ⇌  (extracellular space)

292. L-Valine exchange (EX_val__L_e)
   L-Valine ⇌  (extracellular space)

293. EX vanlt LPAREN e RPAREN (EX_vanlt_e)
   Vanillate ⇌  (extracellular space)

294. Xanthine exchange (EX_xan_e)
   Xanthine ⇌  (extracellular space)

295. Xanthosine exchange (EX_xtsn_e)
   Xanthosine ⇌  (extracellular space)

296. Xylotriose exchange (EX_xyl3_e)
   Xylotriose ⇌  (extracellular space)

297. D-Xylose exchange (EX_xyl__D_e)
   D-Xylose ⇌  (extracellular space)

298. Xylan (4 backbone units, 1 glcur side chain) exchange (EX_xylan4_e)
   Xylan (4 backbone units, 1 glcur side chain) ⇌  (extracellular space)

299. Xylobiose exchange (EX_xylb_e)
   Xylobiose ⇌  (extracellular space)

300. L-Xylulose exchange (EX_xylu__L_e)
   L-Xylulose ⇌  (extracellular space)

301. Zinc exchange (EX_zn2_e)
   Zinc ⇌  (extracellular space)

Genes: GJPKOK_03010, GJPKOK_03111, GJPKOK_00146, GJPKOK_01185, GJPKOK_03929, GJPKOK_00114, GJPKOK_00772, GJPKOK_01716, GJPKOK_01174, GJPKOK_02417, GJPKOK_03654, GJPKOK_03928, GJPKOK_00623